# Degradation of flavonoids - Bifidobacterium animalis subsp. lactis DSM 10140
KEGG pathway blt00946
Organism: Bifidobacterium animalis subsp. lactis DSM 10140 (Prokaryotes > Bacteria > Actinomycetota > Bifidobacterium)
Projected from a reference pathway through KEGG orthologs, so not all of it need apply to this organism.
Class: Metabolism > Biosynthesis of other secondary metabolites

[Reactions]
Daidzin => Daidzein. Daidzin + H2O <=> Daidzein + beta-D-Glucose (R13051, EC 3.2.1.21). Catalysed by beta-glucosidase: Balat_0049, Balat_1551; beta-glucosidase: Balat_0151.
Genistin => Genistein. Genistin + H2O <=> Genistein + beta-D-Glucose (R13052, EC 3.2.1.21). Catalysed by beta-glucosidase: Balat_0049, Balat_1551; beta-glucosidase: Balat_0151.
Isoquercitrin => Quercetin. Isoquercitrin + H2O <=> Quercetin + beta-D-Glucose (R13065, EC 3.2.1.21). Catalysed by beta-glucosidase: Balat_0049, Balat_1551; beta-glucosidase: Balat_0151.
Naringenin 7-O-beta-D-glucoside => Naringenin. Naringenin 7-O-beta-D-glucoside + H2O <=> Naringenin + beta-D-Glucose (R13081, EC 3.2.1.21). Catalysed by beta-glucosidase: Balat_0049, Balat_1551; beta-glucosidase: Balat_0151.
